Biopterin metabolism in Homo sapiens
Subsystem of blankName (saracardoso/Metabolic_Models), a genome-scale metabolic model of Homo sapiens. It holds 27 reactions and 12 genes.

1. MAR04160, EC 3.5.4.16
   GTP + H2O -> 6-[(1S,2R)-1,2-dihydroxy-3-triphosphooxypropyl]-7,8-dihydropterin + formate + H+  (cytosol)
   Genes: GCH1
   Evidence: PMID 10727395

2. MAR04163, EC 4.2.3.12
   6-[(1S,2R)-1,2-dihydroxy-3-triphosphooxypropyl]-7,8-dihydropterin -> 6-pyruvoyltetrahydropterin + triphosphate  (cytosol)
   Genes: PTS
   Evidence: PMID 7493990

3. MAR04165, EC 1.1.1.153
   6-pyruvoyltetrahydropterin + 2 H+ + 2 NADPH <-> 2 NADP+ + tetrahydrobiopterin  (cytosol)
   Genes: SPR

4. MAR04523, EC 1.5.1.34
   dihydrobiopterin + H+ + NADPH <-> NADP+ + tetrahydrobiopterin  (cytosol)
   Genes: QDPR
   Evidence: PMID 7317032

5. L-Tryptophan, Tetrahydrobiopterin:Oxygen Oxidoreductase (5-Hydroxylating), EC 1.14.16.4
   O2 + tetrahydrobiopterin + tryptophan -> 5-hydroxy-L-tryptophan + dihydrobiopterin + H2O  (cytosol)
   Genes: TPH1 or TPH2 Closed in the default model.

6. MAR08740
   5-methyl-THF + dihydrobiopterin -> 5,10-methylene-THF + H+ + tetrahydrobiopterin  (cytosol) Closed in the default model.

7. MAR04166, EC 1.1.1.153, 1.1.1.220
   6-pyruvoyltetrahydropterin + H+ + NADPH -> 6-lactoyl-5,6,7,8-tetrahydropterin + NADP+  (cytosol)
   Genes: SPR
   Evidence: PMID 1883349, 2511841

8. MAR04167, EC 1.1.1.153
   6-lactoyl-5,6,7,8-tetrahydropterin + H+ + NADPH -> NADP+ + tetrahydrobiopterin  (cytosol)
   Genes: SPR
   Evidence: PMID 1883349

9. MAR04816, EC 3.1.3.1
   6-[(1S,2R)-1,2-dihydroxy-3-triphosphooxypropyl]-7,8-dihydropterin + 3 H2O -> dihydroneopterin + 2 H+ + 3 Pi  (cytosol)
   Genes: ALPL or ALPP or ALPG or ALPI
   Evidence: PMID 1730777 Closed in the default model.

10. MAR04817, EC 3.5.4.16
   2,5-diamino-6-(5-triphosphoryl-3,4-trihydroxy-2-oxopentyl)-amino-4-oxopyrimidine <-> 6-[(1S,2R)-1,2-dihydroxy-3-triphosphooxypropyl]-7,8-dihydropterin + H2O  (cytosol)
   Genes: GCH1
   Evidence: PMID 10727395

11. MAR04833, EC 3.5.4.16
   2,5-diaminopyrimidine nucleoside triphosphate + formate + H+ <-> formamidopyrimidine nucleoside triphosphate + H2O  (cytosol)
   Genes: GCH1
   Evidence: PMID 10727395

12. MAR04162, EC 3.5.4.16
   GTP + H2O -> 6-[(1S,2R)-1,2-dihydroxy-3-triphosphooxypropyl]-7,8-dihydropterin + formate + H+  (nucleus)
   Genes: GCH1
   Evidence: PMID 10727395

13. MAR04818, EC 3.5.4.16
   2,5-diamino-6-(5-triphosphoryl-3,4-trihydroxy-2-oxopentyl)-amino-4-oxopyrimidine <-> 6-[(1S,2R)-1,2-dihydroxy-3-triphosphooxypropyl]-7,8-dihydropterin + H2O  (nucleus)
   Genes: GCH1
   Evidence: PMID 10727395

14. MAR08738, EC 4.2.3.12
   6-[(1S,2R)-1,2-dihydroxy-3-triphosphooxypropyl]-7,8-dihydropterin -> 6-pyruvoyltetrahydropterin + triphosphate  (nucleus)
   Genes: PTS

15. MAR08739, EC 1.1.1.153
   6-pyruvoyltetrahydropterin + 2 H+ + 2 NADPH -> 2 NADP+ + tetrahydrobiopterin  (nucleus)
   Genes: SPR

16. MAR04834, EC 3.5.4.16
   2,5-diaminopyrimidine nucleoside triphosphate + formate + H+ <-> formamidopyrimidine nucleoside triphosphate + H2O  (nucleus)
   Genes: GCH1
   Evidence: PMID 10727395

17. MAR04169, EC 3.5.4.16
   GTP + H2O -> formamidopyrimidine nucleoside triphosphate  (cytosol)
   Genes: GCH1
   Evidence: PMID 10727395

18. MAR04170, EC 3.5.4.16
   GTP + H2O -> formamidopyrimidine nucleoside triphosphate  (nucleus)
   Genes: GCH1
   Evidence: PMID 10727395

19. MAR04539, EC 4.2.1.96
   4alpha-hydroxytetrahydrobiopterin <-> H2O + O2-4a-cyclic-tetrahydrobiopterin  (cytosol)
   Genes: PCBD2 or PCBD1
   Evidence: PMID 10727395, 8921004, 10727395, 10727395, 10727395

20. MAR04541, EC 4.2.1.96
   O2-4a-cyclic-tetrahydrobiopterin <-> quinonoid dihydrobiopterin  (cytosol)
   Genes: PCBD2 or PCBD1

21. MAR04543, EC 4.2.1.96
   4alpha-hydroxytetrahydrobiopterin <-> H2O + quinonoid dihydrobiopterin  (cytosol)
   Genes: PCBD2 or PCBD1
   Evidence: PMID 1988938, 1355046, 10727395

22. MAR04540, EC 4.2.1.96
   4alpha-hydroxytetrahydrobiopterin <-> H2O + O2-4a-cyclic-tetrahydrobiopterin  (nucleus)
   Genes: PCBD2 or PCBD1
   Evidence: PMID 10727395, 8921004, 10727395, 10727395, 10727395

23. MAR04542, EC 4.2.1.96
   O2-4a-cyclic-tetrahydrobiopterin <-> quinonoid dihydrobiopterin  (nucleus)
   Genes: PCBD2 or PCBD1
   Evidence: PMID 8921004

24. MAR04544, EC 4.2.1.96
   4alpha-hydroxytetrahydrobiopterin <-> H2O + quinonoid dihydrobiopterin  (nucleus)
   Genes: PCBD2 or PCBD1
   Evidence: PMID 1988938, 1355046, 10727395

25. MAR04835, EC 3.5.4.16
   2,5-diamino-6-(5-triphosphoryl-3,4-trihydroxy-2-oxopentyl)-amino-4-oxopyrimidine <-> 2,5-diaminopyrimidine nucleoside triphosphate  (cytosol)
   Genes: GCH1
   Evidence: PMID 10727395

26. MAR04836, EC 3.5.4.16
   2,5-diamino-6-(5-triphosphoryl-3,4-trihydroxy-2-oxopentyl)-amino-4-oxopyrimidine <-> 2,5-diaminopyrimidine nucleoside triphosphate  (nucleus)
   Genes: GCH1
   Evidence: PMID 10727395

27. MAR08538, EC 4.2.1.96
   4alpha-hydroxytetrahydrobiopterin -> dihydrobiopterin + H2O  (cytosol)
   Genes: PCBD2 or PCBD1